One subsystem of 1261071.4 (emmamglass/bacterialvaginosis_interactions), a genome-scale metabolic model of Gardnerella vaginalis JCP8522: 3 reactions and 5 genes.
The model file names no subsystems; reactions are grouped by the subsystem or pathway that their identifiers have in BiGG, VMH, KEGG or MetaCyc, so a group may be only a fragment of its pathway.
Identifiers like mmob:F6R98_04795 are KEGG genes, often of other species, which seem to stand in for this genome's matching genes.

1. reduced ferredoxin:dinitrogen oxidoreductase (ATP-hydrolysing), EC 1.18.6.1
   N2 + 16 H2O + 16 ATP + 8 Reducedferredoxin ⇌ H2 + 16 ADP + 16 Phosphate + 2 NH3 + 6 H+ + 8 Oxidizedferredoxin  (cytosol)
   Genes: mmob:F6R98_04795

2. ATP:carbamate phosphotransferase, EC 2.7.2.2
   Carbamate + ATP ⇌ ADP + Carbamoylphosphate  (cytosol)
   Genes: gvg:HMPREF0421_20757 or haxi:HAALTHF_04080n or gvg:HMPREF0421_20758

3. ammonium-hydroxide:NADP+ oxidoreductase, EC 1.7.1.4
   Nitrite + 3 NADH + 4 H+ → NH4OH + H2O + 3 NAD  (cytosol)
   Genes: mah:MEALZ_2286

Subsystem: Nitrogen metabolism